A KEGG organism pathway
Organism: Paenibacillus sp. S25 (Prokaryotes > Bacteria > Bacilli > Paenibacillus)
Projected from a reference pathway through KEGG orthologs, so not all of it need apply to this organism.
Only part of this genome's gene assignments is listed here.

Genes
  rnhB (KAI37_01915): ribonuclease HII [K03470; EC 3.1.26.4]

Name of this pathway: DNA replication - Paenibacillus sp. S25
KEGG pathway pasb03030
Class: Genetic Information Processing > Replication and repair
